Glycolysis / Gluconeogenesis in Dictyoglomus thermophilum H-6-12
Subsystem of KBase model GCF_000020965.1, a genome-scale metabolic model of Dictyoglomus thermophilum H-6-12. It holds 14 reactions and 19 genes.
The model file names no subsystems; reactions are grouped by the subsystem or pathway that their identifiers have in BiGG, VMH, KEGG or MetaCyc, so a group may be only a fragment of its pathway.

reaction | equation | compartment | EC | gene rule | PMID
rxn03482_c0: Salicin 6-phosphate glucohydrolase | H2O + Salicin-6P → beta-D-Glucose 6-phosphate + Saligenin | cytosol | 3.2.1.86 | DICTH_RS08185 and DICTH_RS07580 | -
rxn02380_c0: beta-D-Glucose 6-phosphate ketol-isomerase | beta-D-Glucose 6-phosphate ⇌ D-fructose-6-phosphate | cytosol | 5.3.1.9 | DICTH_RS05610 | -
rxn00781_c0: D-Glyceraldehyde-3-phosphate:NAD+ oxidoreductase(phosphorylating) | NAD + Phosphate + Glyceraldehyde3-phosphate ⇌ NADH + H+ + 1,3-Bisphospho-D-glycerate | cytosol | 1.2.1.12, 1.2.1.59 | DICTH_RS07015 | -
rxn01100_c0: ATP:3-phospho-D-glycerate 1-phosphotransferase | ATP + 3-Phosphoglycerate ⇌ ADP + 1,3-Bisphospho-D-glycerate | cytosol | 2.7.2.3 | DICTH_RS04845 | -
rxn01103_c0: 3-Phospho-D-glyceroyl phosphate phosphohydrolase | H2O + 1,3-Bisphospho-D-glycerate → Phosphate + H+ + 3-Phosphoglycerate | cytosol | 3.6.1.7 | DICTH_RS06210 | -
rxn01106_c0: 2-Phospho-D-glycerate 2,3-phosphomutase | 2-Phospho-D-glycerate ⇌ 3-Phosphoglycerate | cytosol | 5.4.2.1, 5.4.2.11, 5.4.2.12 | DICTH_RS07170 or DICTH_RS08280 | -
rxn00499_c0: (S)-Lactate:NAD+ oxidoreductase | NAD + L-Lactate ⇌ NADH + Pyruvate + H+ | cytosol | 1.1.1.27 | DICTH_RS02550 | -
rxn00148_c0: ATP:pyruvate 2-O-phosphotransferase | ATP + Pyruvate ⇌ ADP + Phosphoenolpyruvate + H+ | cytosol | 2.7.1.40 | DICTH_RS08170 | -
rxn00459_c0: 2-phospho-D-glycerate hydro-lyase (phosphoenolpyruvate-forming) | 2-Phospho-D-glycerate ⇌ H2O + Phosphoenolpyruvate | cytosol | 4.2.1.11 | DICTH_RS06360 | -
rxn00011_c0: pyruvate:thiamin diphosphate acetaldehydetransferase (decarboxylating) | Pyruvate + TPP + H+ → CO2 + 2-Hydroxyethyl-ThPP | cytosol | 1.2.4.1, 2.2.1.6, 4.1.1.1 | DICTH_RS05130 and DICTH_RS05135 | -
rxn00747_c0: D-glyceraldehyde-3-phosphate aldose-ketose-isomerase | Glyceraldehyde3-phosphate ⇌ Glycerone-phosphate | cytosol | 5.3.1.1 | DICTH_RS04855 | -
rxn01871_c0: acetyl-CoA:enzyme N6-(dihydrolipoyl)lysine S-acetyltransferase | Acetyl-CoA + Dihydrolipoamide ⇌ CoA + S-Acetyldihydrolipoamide | cytosol | 2.3.1.12 | DICTH_RS01400 or DICTH_RS01405 | -
rxn03481_c0: Arbutin 6-phosphate glucohydrolase | H2O + Arbutin-6P → Quinol + beta-D-Glucose 6-phosphate | cytosol | 3.2.1.86 | DICTH_RS08185 and DICTH_RS07580 | -
rxn00543_c0: Ethanol:NAD+ oxidoreductase | NAD + Ethanol ⇌ NADH + H+ + Acetaldehyde | cytosol | 1.1.1.1, 1.1.1.71 | DICTH_RS01515 and DICTH_RS00350 and DICTH_RS09165 | -

Genes: DICTH_RS08170, DICTH_RS08185, DICTH_RS07580, DICTH_RS07015, DICTH_RS05610, DICTH_RS02550, DICTH_RS04855, DICTH_RS01400, DICTH_RS01405, DICTH_RS04845, DICTH_RS07170, DICTH_RS08280, DICTH_RS06210, DICTH_RS01515, DICTH_RS00350, DICTH_RS09165, DICTH_RS05130, DICTH_RS05135, DICTH_RS06360